alpha-Linolenic acid metabolism in Burkholderia mallei (strain SAVP1)
Subsystem of Path2Models BMID000000140583, a genome-scale metabolic model of Burkholderia mallei (strain SAVP1). It holds 10 reactions and 16 genes.
The model assigns no subsystems; reactions are grouped by the KEGG pathway of their KEGG reaction, so a group may be only a fragment of its pathway. Arrows are two-way because the pipeline did not curate directions.

1. R07899 (MNXR17658_i), EC 2.3.1.16
   CoA + OPC4-3-ketoacyl-CoA ⇌ acetyl-CoA(4-) + jasmonoyl-CoA  (intracellular)
   Genes: BMASAVP1_A2746 or MetaCyc_GHFL_4167_MONOMER or MetaCyc_GHFL_1806_MONOMER

2. R07902 (MNXR60559_i), EC 3.1.2.20, 3.2.1.-
   H2O + jasmonoyl-CoA ⇌ H(+) + CoA + (+)-7-iso-jasmonate  (intracellular)
   Genes: MetaCyc_GHFL_1944_MONOMER

3. R07895 (MNXR17654_i), EC 2.3.1.16
   CoA + OPC6-3-ketoacyl-CoA ⇌ acetyl-CoA(4-) + OPC4-CoA  (intracellular)
   Genes: BMASAVP1_A2746 or MetaCyc_GHFL_4167_MONOMER or MetaCyc_GHFL_1806_MONOMER

4. R07891 (MNXR17650_i), EC 2.3.1.16
   CoA + OPC8-3-ketoacyl-CoA ⇌ acetyl-CoA(4-) + OPC6-CoA  (intracellular)
   Genes: BMASAVP1_A2746 or MetaCyc_GHFL_4167_MONOMER or MetaCyc_GHFL_1806_MONOMER

5. R07897 (MNXR17656_i), EC 4.2.1.17, 4.2.1.74
   H2O + OPC4-trans-2-enoyl-CoA ⇌ OPC4-3-hydroxyacyl-CoA  (intracellular)
   Genes: MetaCyc_GHFL_4817_MONOMER or MetaCyc_GHFL_211_MONOMER or MetaCyc_GHFL_1929_MONOMER or MetaCyc_GHFL_245_MONOMER or MetaCyc_GHFL_1157_MONOMER or MetaCyc_GHFL_1730_MONOMER or MetaCyc_GHFL_2744_MONOMER or MetaCyc_GHFL_4072_MONOMER or MetaCyc_GHFL_4165_MONOMER or MetaCyc_GHFL_4168_MONOMER

6. R07898 (MNXR17657_i), EC 1.1.1.211, 1.1.1.35
   H(+) + NADH(2-) + OPC4-3-ketoacyl-CoA ⇌ OPC4-3-hydroxyacyl-CoA + NAD(+)  (intracellular)
   Genes: MetaCyc_GHFL_211_MONOMER or MetaCyc_GHFL_1252_MONOMER or MetaCyc_GHFL_2746_MONOMER

7. R07890 (MNXR17649_i), EC 1.1.1.211, 1.1.1.35
   H(+) + NADH(2-) + OPC8-3-ketoacyl-CoA ⇌ OPC8-3-hydroxyacyl-CoA + NAD(+)  (intracellular)
   Genes: MetaCyc_GHFL_211_MONOMER or MetaCyc_GHFL_1252_MONOMER or MetaCyc_GHFL_2746_MONOMER

8. R07889 (MNXR17648_i), EC 4.2.1.17, 4.2.1.74
   H2O + OPC8-trans-2-enoyl-CoA ⇌ OPC8-3-hydroxyacyl-CoA  (intracellular)
   Genes: MetaCyc_GHFL_4817_MONOMER or MetaCyc_GHFL_211_MONOMER or MetaCyc_GHFL_1929_MONOMER or MetaCyc_GHFL_245_MONOMER or MetaCyc_GHFL_1157_MONOMER or MetaCyc_GHFL_1730_MONOMER or MetaCyc_GHFL_2744_MONOMER or MetaCyc_GHFL_4072_MONOMER or MetaCyc_GHFL_4165_MONOMER or MetaCyc_GHFL_4168_MONOMER

9. R07894 (MNXR17653_i), EC 1.1.1.211, 1.1.1.35
   H(+) + NADH(2-) + OPC6-3-ketoacyl-CoA ⇌ OPC6-3-hydroxyacyl-CoA + NAD(+)  (intracellular)
   Genes: MetaCyc_GHFL_211_MONOMER or MetaCyc_GHFL_1252_MONOMER or MetaCyc_GHFL_2746_MONOMER

10. R07893 (MNXR17652_i), EC 4.2.1.17, 4.2.1.74
   H2O + OPC6-trans-2-enoyl-CoA ⇌ OPC6-3-hydroxyacyl-CoA  (intracellular)
   Genes: MetaCyc_GHFL_4817_MONOMER or MetaCyc_GHFL_211_MONOMER or MetaCyc_GHFL_1929_MONOMER or MetaCyc_GHFL_245_MONOMER or MetaCyc_GHFL_1157_MONOMER or MetaCyc_GHFL_1730_MONOMER or MetaCyc_GHFL_2744_MONOMER or MetaCyc_GHFL_4072_MONOMER or MetaCyc_GHFL_4165_MONOMER or MetaCyc_GHFL_4168_MONOMER

Genes: BMASAVP1_A2746, MetaCyc_GHFL_4167_MONOMER, MetaCyc_GHFL_1806_MONOMER, MetaCyc_GHFL_4817_MONOMER, MetaCyc_GHFL_211_MONOMER, MetaCyc_GHFL_1929_MONOMER, MetaCyc_GHFL_245_MONOMER, MetaCyc_GHFL_1157_MONOMER, MetaCyc_GHFL_1730_MONOMER, MetaCyc_GHFL_2744_MONOMER, MetaCyc_GHFL_4072_MONOMER, MetaCyc_GHFL_4165_MONOMER, MetaCyc_GHFL_4168_MONOMER, MetaCyc_GHFL_1252_MONOMER, MetaCyc_GHFL_2746_MONOMER, MetaCyc_GHFL_1944_MONOMER